726.440 (emmamglass/Bacterial_Pathogens_GENRE_Database): Biotin metabolism
Organism: Haemophilus haemolyticus
7 reactions and 10 genes.
The model file names no subsystems; reactions are grouped by the subsystem or pathway that their identifiers have in BiGG, VMH, KEGG or MetaCyc, so a group may be only a fragment of its pathway.
Gene identifiers with a prefix, such as hhz:NCTC10839_01312, appear to be sequence matches in KEGG and can belong to other species.

1. 6-Carboxyhexanoyl-Coa:L-Alanine C-Carboxyhexanoyltransferase (Decarboxylating), EC 2.3.1.47
   Pimeloyl-CoA + L-Alanine + H+ <=> 8-Amino-7-oxononanoate + CoA + CO2  (cytosol)
   Genes: hhz:NCTC10839_01312

2. 7,8-diaminonanoate transaminase, EC 2.6.1.62
   S-Adenosyl-L-methionine + 8-Amino-7-oxononanoate <=> S-Adenosyl-4-methylthio-2-oxobutanoate + 7-8-Diaminononanoate  (cytosol)
   Genes: hia:H733_1144

3. 7,8-Diaminononanoate:carbon-dioxide cyclo-ligase, EC 6.3.3.3
   7-8-Diaminononanoate + ATP + CO2 => Dethiobiotin + ADP + Phosphate + 3 H+  (cytosol)
   Genes: hay:C3V42_00650 or sgl:SG1466 or hhz:NCTC10839_01351

4. Biotin:CoA ligase (AMP-forming), EC 6.2.1.11, 6.3.4.10, 6.3.4.11
   BIOT + ATP => Biotinyl-5-AMP + PPi  (cytosol)
   Genes: hhz:NCTC10839_00097

5. Biotinyl-5'-AMP:apo-[carboxylase] ligase (AMP-forming), EC 6.3.4.10, 6.3.4.11, 6.3.4.15
   Apo-[carboxylase] + Biotinyl-5-AMP <=> AMP + 2 H+ + Holo-[carboxylase]  (cytosol)
   Genes: hhz:NCTC10839_00097

6. S-Adenosyl-L-Methionine:Malonyl-Coa O-Methyltransferase, EC 2.1.1.197
   S-Adenosyl-L-methionine + Malonyl-CoA <=> Malonyl-CoA methyl ester + S-Adenosyl-homocysteine  (cytosol)
   Genes: lrz:BJI69_03875 or hhz:NCTC10839_01314 or eba:ebA1067

7. Pimelyl-[Acyl-Carrier Protein] Methyl Ester Hydrolase, EC 3.1.1.85
   O-[S-(6-methoxycarbonylhexanoyl)pantetheine-4'-phosphoryl]-L-serine(1-) residue + H2O <=> 7-Hydroxy-7-oxoheptanoyl-[acyl-carrier protein] + Methanol  (cytosol)
   Genes: hay:C3V42_00660